AGORA 1.03 Streptococcus agalactiae A909: Glutathione metabolism
Organism: Streptococcus agalactiae A909
4 reactions and 6 genes.

reaction | equation | compartment | EC | gene rule | PMID
AMPTASECG: Alanyl Aminopeptidase (Cys-Gly) | L-cysteinylglycine + H2O => L-cysteine + Glycine | cytosol | 3.4.11.1, 3.4.11.2, 3.4.11.23 | g.352.peg.2077 or (g.352.peg.654 or g.352.peg.418) or g.352.peg.186 | -
GLUCYS: Gamma-Glutamylcysteine Synthetase | ATP + L-cysteine + L-glutamate(1-) => ADP + gamma-L-Glutamyl-L-cysteine + H+ + phosphate | cytosol | 6.3.2.2 | g.352.peg.231 | -
GTHS: Glutathione Synthetase | ATP + gamma-L-Glutamyl-L-cysteine + Glycine => ADP + Reduced glutathione + H+ + phosphate | cytosol | 6.3.2.3 | g.352.peg.231 | -
GTHRD: glutathione disulfide reductase | 2 Reduced glutathione + NADP+ <=> Oxidized glutathione + H+ + NADPH | cytosol | - | g.352.peg.960 | -

Genes: g.352.peg.2077, g.352.peg.654, g.352.peg.418, g.352.peg.186, g.352.peg.231, g.352.peg.960